Vitamin B6 metabolism in an organism or community that the file does not name
Subsystem of SRR9206226.asm1 (Gibbons-Lab/2021_microbiome_course_data), a genome-scale metabolic model of an organism or community that the file does not name. It holds 3 reactions and 2 genes.
The model file names no subsystems; reactions are grouped by the subsystem or pathway that their identifiers have in BiGG, VMH, KEGG or MetaCyc, so a group may be only a fragment of its pathway.

1. Pyridoxamine-pyruvic transaminase
   Pyridoxamine + Pyruvate <=> L-Alanine + Pyridoxal  (cytosol)

2. Pyridoxine:NADP+ 4-oxidoreductase, EC 1.1.1.65
   H+ + NADPH + Pyridoxal => NADP+ + Pyridoxine  (cytosol)
   Genes: k141_5_19
   Rhea 16129, 16130; KEGG R01708; MetaNetX MNXR103366

3. Pyridoxine oxidase, EC 1.1.3.12, 1.4.3.5
   O2 + Pyridoxine => Hydrogen peroxide + Pyridoxal  (cytosol)
   Genes: k141_10_23
   Rhea 15033, 15034; KEGG R01711; MetaNetX MNXR103363

Genes: k141_10_23, k141_5_19